A KEGG organism pathway
Organism: Enterobacteriaceae bacterium ENNIH2 (Prokaryotes > Bacteria > Enterobacteria > unclassified Enterobacteriaceae)
Genes are placed on KEGG's reference pathway by orthology. The organism may not use every step.
Only part of this genome's gene assignments is listed here.

Genes
* C2U52_08805: NAD-dependent DNA ligase LigB [K01972; EC 6.5.1.2]
* ligA (C2U52_16345): NAD-dependent DNA ligase LigA [K01972; EC 6.5.1.2]
* C2U52_08005: DNA polymerase I [K02335; EC 2.7.7.7]
* C2U52_01220: ATP-dependent helicase [K03657; EC 5.6.2.4]
* C2U52_07075: DNA helicase II [K03657; EC 5.6.2.4]
* uvrC (C2U52_19605): excinuclease ABC subunit C [K03703]
* C2U52_20060: transcription-repair coupling factor [K03723; EC 5.6.2.4]

Name of this pathway: Nucleotide excision repair - Enterobacteriaceae bacterium ENNIH2
KEGG pathway ebc03420
Class: Genetic Information Processing > Replication and repair
